One subsystem of Arthrobacter_CORRECTED (javiersolerasanchez/TFG_MicrobialCommunity), a genome-scale metabolic model of an organism or community that the file does not name: 4 reactions and 2 genes.
The model file names no subsystems; reactions are grouped by the subsystem or pathway that their identifiers have in BiGG, VMH, KEGG or MetaCyc, so a group may be only a fragment of its pathway.

1. L-Idonate:NADP oxidoreductase, EC 1.1.1.128, 1.1.1.264
   NADP + L-Idonate <-> NADPH + H+ + 5-Dehydrogluconate  (cytosol_0)
   Genes: kb|g.684.peg.1365

2. Reaction Added from: gene association: original name:D-Gluconate:NAD+ 5-oxidoreductase added from:Arthrobacter_aurescens_TC1_SEED_model, EC 1.1.1.69
   NAD + GLCN <-> NADH + H+ + 5-Dehydrogluconate  (cytosol_0)

3. L-Idonate:NAD oxidoreductase, EC 1.1.1.264, 1.1.1.366
   NAD + L-Idonate <-> NADH + H+ + 5-Dehydrogluconate  (cytosol_0)
   Genes: kb|g.684.peg.1365

4. D-Gluconate:NADP+ 5-oxidoreductase, EC 1.1.1.69
   NADP + GLCN <-> NADPH + H+ + 5-Dehydrogluconate  (cytosol_0)
   Genes: kb|g.684.peg.1294

Genes: kb|g.684.peg.1365, kb|g.684.peg.1294

Subsystem: L-idonate degradation